AGORA2 Salmonella enterica subsp enterica serovar Agona str 73 H 09: Starch and sucrose metabolism
Organism: Salmonella enterica subsp enterica serovar Agona str 73 H 09
24 reactions and 27 genes.

1. Amylomaltase (maltotriose) (AMALT1), EC 2.4.1.25
   Maltose + maltotriose → D-glucose + Maltotetraose  (cytosol)
   Genes: SA73_RS12975
   MetaNetX MNXR94163

2. beta-glucosidase (methyl-alpha-D-glucoside) (MADGBG), EC 3.2.1.21
   H2O + alpha-Methyl-D-glucoside ⇌ D-glucose + methanol  (cytosol)
   Genes: SA73_RS14005 or WP_000871527.1
   MetaNetX MNXR94312

3. beta-glucosidase (MBDGBG), EC 3.2.1.21
   H2O + beta-Methylglucoside ⇌ D-glucose + methanol  (cytosol)
   Genes: WP_000871527.1 or SA73_RS14005
   MetaNetX MNXR94313

4. Sucrose:sucrose 1F-beta-D-fructosyltransferase (S1FBFRCTSLT)
   2 Sucrose ⇌ 1F-beta-D-Fructosylsucrose + D-glucose  (cytosol)
   Genes: SA73_RS21310 or WP_000191407.1

5. Amylomaltase (maltotetraose) (AMALT2), EC 2.4.1.25
   Maltose + Maltotetraose → D-glucose + maltopentaose  (cytosol)
   Genes: SA73_RS12975
   MetaNetX MNXR94164

6. Amylomaltase (maltopentaose) (AMALT3), EC 2.4.1.25
   Maltose + maltopentaose → D-glucose + Maltohexaose  (cytosol)
   Genes: SA73_RS12975
   MetaNetX MNXR94165

7. Amylomaltase (maltohexaose) (AMALT4), EC 2.4.1.25
   Maltose + Maltohexaose → D-glucose + maltoheptaose  (cytosol)
   Genes: SA73_RS12975
   MetaNetX MNXR94166

8. Maltodextrin phosphorylase (maltoheptaose) (MLTP3), EC 2.4.1.1
   maltoheptaose + phosphate ⇌ D-Glucose 1-phosphate + Maltohexaose  (cytosol)
   Genes: WP_000082241.1 or SA73_RS12970
   MetaNetX MNXR39736

9. 3 phospho D glyceroyl phosphate alpha D glucose 1 phosphate 6 phosphotransferase (G16BPS)
   3-Phospho-D-glyceroyl phosphate + D-Glucose 1-phosphate ⇌ 3-Phospho-D-glycerate + Alpha-D-Glucose 1,6-bisphosphate  (cytosol)
   Genes: SA73_RS24340
   MetaNetX MNXR33785

10. Glucose-1-phosphate cytidylyltransferase (EC 2.7.7.33) (G1PCT)
   CTP + D-Glucose 1-phosphate + H+ ⇌ CDPglucose + Diphosphate  (cytosol)
   Genes: SA73_RS23250 or WP_000648785.1
   MetaNetX MNXR71287

11. Maltodextrin phosphorylase (maltopentaose) (MLTP1), EC 2.4.1.1
   maltopentaose + phosphate ⇌ D-Glucose 1-phosphate + Maltotetraose  (cytosol)
   Genes: SA73_RS12970 or WP_000082241.1
   MetaNetX MNXR83380

12. Maltodextrin phosphorylase (maltohexaose) (MLTP2), EC 2.4.1.1
   Maltohexaose + phosphate ⇌ D-Glucose 1-phosphate + maltopentaose  (cytosol)
   Genes: WP_000082241.1 or SA73_RS12970
   MetaNetX MNXR39735

13. 1,4-beta-D-Glucan glucohydrolase (BGLA), EC 3.2.1.21
   cellobiose + H2O → 2 D-glucose  (cytosol)
   Genes: SA73_RS14005 or WP_000871527.1
   MetaNetX MNXR6106

14. beta-glucoside kinase, cellobiose kinase (CELLBK)
   ATP + cellobiose → 6-Phospho-beta-D-glucosyl-(1,4)-D-glucose + ADP + H+  (cytosol)
   Genes: SA73_RS22225 or WP_001257320.1
   MetaNetX MNXR26477

15. glycogen synthase (ADPGlc) (GLCS1), EC 2.4.1.21
   ADP alpha-D-glucoside(2-) → ADP + Glycogen + H+  (cytosol)
   Genes: SA73_RS12875
   MetaNetX MNXR80378

16. glycogen phosphorylase (GLCP)
   Glycogen + phosphate → D-Glucose 1-phosphate  (cytosol)
   Genes: (WP_000082241.1 or SA73_RS12970) or (WP_000993424.1 or SA73_RS12880)
   MetaNetX MNXR93939

17. Alpha-Glucosidase (MALT), EC 3.2.1.20
   H2O + Maltose → 2 D-glucose  (cytosol)
   Genes: WP_000107277.1 or SA73_RS10970
   KEGG R00028; MetaNetX MNXR101350

18. maltose-6-phosphate hydrolase (MALT6PH), EC 3.2.1.122
   H2O + Maltose 6-phosphate → D-Glucose 6-phosphate + D-glucose  (cytosol)
   MetaNetX MNXR93691

19. alpha,alpha-trehalose-phosphate synthase (UDP-forming) (TRE6PS), EC 2.4.1.15
   D-Glucose 6-phosphate + UDPglucose → H+ + alpha,alpha-Trehalose 6-phosphate + UDP  (cytosol)
   Genes: SA73_RS17070
   MetaNetX MNXR69996

20. trehalose-6-phosphate hydrolase (TRE6PH), EC 3.2.1.93
   H2O + alpha,alpha-Trehalose 6-phosphate → D-Glucose 6-phosphate + D-glucose  (cytosol)
   Genes: SA73_RS26820
   MetaNetX MNXR93690

21. trehalose-phosphatase (TRE6PP), EC 3.1.3.12
   H2O + alpha,alpha-Trehalose 6-phosphate → phosphate + Trehalose  (cytosol)
   Genes: SA73_RS17065
   MetaNetX MNXR5121

22. Alpha, Alpha-Trehalase (TREH), EC 3.2.1.28
   H2O + Trehalose → 2 D-glucose  (cytosol)
   Genes: (WP_000934254.1 or WP_000612835.1 or SA73_RS17665) or SA73_RS14870
   KEGG R06103; MetaNetX MNXR95163

23. maltose O-acetyltransferase (MALTATr), EC 2.3.1.79
   Acetyl-CoA + Maltose ⇌ Acetyl-maltose + CoA  (cytosol)
   Genes: WP_001278793.1 or SA73_RS10640
   MetaNetX MNXR3392

24. UDPglucose Pyrophosphohydrolase (UDPGP), EC 3.6.1.45, 3.6.1.8, 3.6.1.9
   H2O + UDPglucose → D-Glucose 1-phosphate + 2 H+ + UMP  (cytosol)
   Genes: SA73_RS10530
   KEGG R00287; MetaNetX MNXR105070